Chlorocyclohexane and chlorobenzene degradation - Synechococcus sp. WH 8101
KEGG pathway synu00361
Organism: Synechococcus sp. WH 8101 (Prokaryotes > Bacteria > Cyanobacteriota > Synechococcus)
Derived from the reference map by orthology, which does not show that the pathway is active here.
Only part of this genome's gene assignments is listed here.
Class: Metabolism > Xenobiotics biodegradation and metabolism

Reactions
* 2,5-Dichloro-carboxymethylenebut-2-en-4-olide => 2,5-Dichloro-4-oxohex-2-enedioate. 2,5-Dichloro-carboxymethylenebut-2-en-4-olide + H2O <=> 2,5-Dichloro-4-oxohex-2-enedioate (R06835, EC 3.1.1.45). Catalysed by carboxymethylenebutenolidase: SynWH8101_2768.
* cis-2-Chloro-4-carboxymethylenebut-2-en-1,4-olide => 2-Chloromaleylacetate. cis-2-Chloro-4-carboxymethylenebut-2-en-1,4-olide + H2O <=> 2-Chloromaleylacetate (R05511, EC 3.1.1.45). Catalysed by carboxymethylenebutenolidase: SynWH8101_2768.
* trans-4-Carboxymethylenebut-2-en-4-olide => 2-Maleylacetate. trans-4-Carboxymethylenebut-2-en-4-olide + H2O <=> 2-Maleylacetate (R06838, EC 3.1.1.45). Catalysed by carboxymethylenebutenolidase: SynWH8101_2768.
* cis-4-Carboxymethylenebut-2-en-4-olide => 2-Maleylacetate. cis-4-Carboxymethylenebut-2-en-4-olide + H2O <=> 2-Maleylacetate (R03893, EC 3.1.1.45). Catalysed by carboxymethylenebutenolidase: SynWH8101_2768.
* Protoanemonin => cis-Acetylacrylate. Protoanemonin + H2O <=> cis-Acetylacrylate (R05510, EC 3.1.1.45). Catalysed by carboxymethylenebutenolidase: SynWH8101_2768.
* 2,3,5-Trichlorodienelactone => 2,3,5-Trichloromaleylacetate. 2,3,5-Trichlorodienelactone + H2O <=> 2,3,5-Trichloromaleylacetate (R09136, EC 3.1.1.45). Catalysed by carboxymethylenebutenolidase: SynWH8101_2768.
